A KEGG organism pathway
Organism: Pseudomonas sp. Y39-6 (Prokaryotes > Bacteria > other Gammaproteobacteria > Pseudomonas)
Projected from a reference pathway through KEGG orthologs, so not all of it need apply to this organism.

[Reaction sequence 1]
(1) L-Glutamate => gamma-L-Glutamyl-L-cysteine. ATP + L-Glutamate + L-Cysteine <=> ADP + Orthophosphate + gamma-L-Glutamyl-L-cysteine (R00894, EC 6.3.2.2). Catalysed by glutamate---cysteine ligase: HXW90_01190.
(2) gamma-L-Glutamyl-L-cysteine => Glutathione. ATP + gamma-L-Glutamyl-L-cysteine + Glycine <=> ADP + Orthophosphate + Glutathione (R00497, EC 6.3.2.3). Catalysed by glutathione synthase: gshB (HXW90_29415).

[Further reactions]
* 5-Oxoproline => L-Glutamate. ATP + 5-Oxoproline + 2 H2O <=> ADP + Orthophosphate + L-Glutamate (R00251, EC 3.5.2.9). Catalysed by 5-oxoprolinase (ATP-hydrolysing) subunit A: HXW90_08295, HXW90_16175, HXW90_24530.
* NADPH + Glutathione disulfide => NADP+ + Glutathione. 2 Glutathione + NADP+ <=> Glutathione disulfide + NADPH + H+ (R00115, EC 1.8.1.7). Catalysed by glutathione reductase (NADPH): gorA (HXW90_15910).
* Glutathione => Glutathione disulfide. Hydrogen peroxide + 2 Glutathione <=> Glutathione disulfide + 2 H2O (R00274, EC 1.11.1.9). Catalysed by glutathione peroxidase: HXW90_09380, HXW90_22840, HXW90_26335.
* Glutathione => Cys-Gly + L-Glutamate. Glutathione + H2O <=> Cys-Gly + L-Glutamate (R00494, EC 3.4.19.13). Catalysed by gamma-glutamyltranspeptidase / glutathione hydrolase: ggt (HXW90_03400), HXW90_10555, ggt (HXW90_13885).
* Cys-Gly => Glycine + L-Cysteine. Cys-Gly + H2O <=> L-Cysteine + Glycine (R00899, EC 3.4.11.1, 3.4.11.2). Catalysed by leucyl aminopeptidase: HXW90_06010; aminopeptidase N: pepN (HXW90_13365).
* Glutathione + L-Amino acid => (5-L-Glutamyl)-L-amino acid + Cys-Gly. Glutathione + L-Amino acid <=> Cys-Gly + (5-L-Glutamyl)-L-amino acid (R01262, EC 2.3.2.2). Catalysed by gamma-glutamyltranspeptidase / glutathione hydrolase: ggt, HXW90_10555.
* RX + Glutathione => R-S-Glutathione. RX + Glutathione <=> Halide + R-S-Glutathione (R03522, EC 2.5.1.18). Catalysed by glutathione S-transferase: HXW90_10045, HXW90_14095, gstA (HXW90_15060), yfcF (HXW90_16965), HXW90_19950, HXW90_22210, HXW90_24610, HXW90_30270.
* R-S-Glutathione => R-S-Cysteinylglycine + L-Glutamate. R-S-Glutathione + H2O <=> R-S-Cysteinylglycine + L-Glutamate (R03916, EC 2.3.2.2). Catalysed by gamma-glutamyltranspeptidase / glutathione hydrolase: ggt, HXW90_10555.
* R-S-Cysteinylglycine => S-Substituted L-cysteine + Glycine. R-S-Cysteinylglycine + H2O <=> S-Substituted L-cysteine + Glycine (R04951, EC 3.4.11.1, 3.4.11.2). Catalysed by leucyl aminopeptidase: HXW90_06010; aminopeptidase N: pepN.
* Glutathione <=> Cys-Gly + 5-Oxoproline (R11861, EC 4.3.2.7). Catalysed by glutathione-specific gamma-glutamylcyclotransferase: HXW90_30085.
* NADP+ => NADPH. Isocitrate + NADP+ <=> 2-Oxoglutarate + CO2 + NADPH + H+ (R00267, EC 1.1.1.42). Catalysed by isocitrate dehydrogenase: icd (HXW90_18825), HXW90_18830.
* NADP+ => NADPH. 6-Phospho-D-gluconate + NADP+ <=> D-Ribulose 5-phosphate + CO2 + NADPH + H+ (R01528, EC 1.1.1.44). Catalysed by 6-phosphogluconate dehydrogenase: gnd (HXW90_13410).
* NADP+ => NADPH. beta-D-Glucose 6-phosphate + NADP+ <=> D-Glucono-1,5-lactone 6-phosphate + NADPH + H+ (R02736, EC 1.1.1.363, 1.1.1.49). Catalysed by glucose-6-phosphate 1-dehydrogenase: HXW90_13415, zwf (HXW90_24695).
* L-Ornithine => Putrescine. L-Ornithine <=> Putrescine + CO2 (R00670, EC 4.1.1.17). Catalysed by ornithine decarboxylase: HXW90_04675.

[Other genes on the map]
* HXW90_13515: bifunctional glyoxylate/hydroxypyruvate reductase

Name of this pathway: Glutathione metabolism - Pseudomonas sp. Y39-6
KEGG pathway psyq00480
Class: Metabolism > Metabolism of other amino acids

[Modules complete in this genome]
* Glutathione biosynthesis, glutamate => glutathione (M00118)
